GCA_051201525.1 (dienerlab/2026_strain_course): succinate fermentation to butanoate
Organism: an organism or community that the file does not name
4 reactions and 3 genes.

reaction | equation | compartment | EC | gene rule | PMID
rxn90001_c0: Butyryl-CoA dehydrogenase (Etf complex) | 2 NADH + Crotonyl-CoA + 2 Oxidizedferredoxin -> 2 NAD + Butyryl-CoA + 2 Reducedferredoxin | cytosol | 1.3.1.109 | CP170812_1_1185 or CP170812_1_1186 | -
rxn00875_c0: Butanoyl-CoA:acetate CoA-transferase | Acetate + Butyryl-CoA <-> Acetyl-CoA + Butyrate | cytosol | 2.8.3.8 | CP170812_1_1179 | -
rxn03641_c0: acetyl-CoA: 4-hydroxybutanoate CoA transferase | Acetyl-CoA + 4-Hydroxybutanoate -> Acetate + 4-Hydroxybutyryl-CoA | cytosol | 2.8.3.- | CP170812_1_1179 | -
rxn25164_c0: RXN-8807 | Acetyl-CoA + Succinate <-> Acetate + Succinyl-CoA | cytosol | 2.8.3.18 | CP170812_1_1179 | -

Genes: CP170812_1_1179, CP170812_1_1185, CP170812_1_1186